A KEGG organism pathway
Organism: Escherichia coli SMS-3-5 (environmental) (Prokaryotes > Bacteria > Enterobacteria > Escherichia)
The steps and any description are KEGG's general ones. This genome's genes are matched to them by orthology.

Reactions
  L-Glutamate => L-Glutamyl 5-phosphate. ATP + L-Glutamate <=> ADP + L-Glutamyl 5-phosphate (R00239, EC 2.7.2.11). Catalysed by glutamate 5-kinase: proB (EcSMS35_0296).
  L-Glutamyl 5-phosphate => L-Glutamate 5-semialdehyde. L-Glutamate 5-semialdehyde + Orthophosphate + NADP+ <=> L-Glutamyl 5-phosphate + NADPH + H+ (R03313, EC 1.2.1.41). Catalysed by glutamate-5-semialdehyde dehydrogenase: proA (EcSMS35_0297).

Name of this pathway: Carbapenem biosynthesis - Escherichia coli SMS-3-5 (environmental)
KEGG pathway ecm00332
Class: Metabolism > Biosynthesis of other secondary metabolites
